The Consensus Genome-Scale Metabolic Model of Yeast (hongzhonglu/digital_cell_course): Transport [c, e]
Organism: Saccharomyces cerevisiae S288C
244 reactions and 111 genes.

reaction | equation | compartment | EC | gene rule | PMID
r_0227: ATPase, cytosolic | ATP [cytoplasm] + H2O [cytoplasm] -> ADP [cytoplasm] + H+ [extracellular] + phosphate [cytoplasm] | several | 3.6.1.5, 3.6.3.6 | (PMP1 and PMP2 and PMA1) or (PMP1 and PMP2 and PMA2) or YND1 | 10409709
r_1096: (R)-mevalonate transport | (R)-mevalonate [extracellular] <-> (R)-mevalonate [cytoplasm] | several | - | AQR1 or JEN1 | 15215118
r_1097: (R,R)-butanediol transport | (R,R)-2,3-butanediol [cytoplasm] <-> (R,R)-2,3-butanediol [extracellular] | several | - | - | 10938079
r_1098: 2-methylbutyl transport | 2-methylbutyl acetate [cytoplasm] -> 2-methylbutyl acetate [extracellular] | several | - | - | 10653746
r_1103: 5-formyltetrahydrofolic acid transport | 5-formyltetrahydrofolic acid [extracellular] <-> 5-formyltetrahydrofolic acid [cytoplasm] | several | - | - | 8573145
r_1107: acetic ester transport | ethyl acetate [cytoplasm] -> ethyl acetate [extracellular] | several | - | - | 10653746
r_1108: adenine transport | adenine [extracellular] + H+ [extracellular] -> adenine [cytoplasm] + H+ [cytoplasm] | several | - | FCY2 or FCY21 or FCY22 | -
r_1109: adenosine transport | adenosine [extracellular] + H+ [extracellular] -> adenosine [cytoplasm] + H+ [cytoplasm] | several | - | FUN26 | 10827169
r_1115: ammonia transport | ammonium [extracellular] <-> ammonium [cytoplasm] | several | - | ATO3 or MEP1 or MEP2 or MEP3 | 12966084
r_1119: biotin uptake | biotin [extracellular] + H+ [extracellular] -> biotin [cytoplasm] + H+ [cytoplasm] | several | - | VHT1 | -
r_1132: cytidine transport | cytidine [extracellular] + H+ [extracellular] -> cytidine [cytoplasm] + H+ [cytoplasm] | several | - | FUN26 | 10827170
r_1133: cytosine transport | cytosine [extracellular] + H+ [extracellular] -> cytosine [cytoplasm] + H+ [cytoplasm] | several | - | FCY2 or FCY21 or FCY22 or TPN1 | -
r_1134: D-fructose transport | D-fructose [extracellular] -> D-fructose [cytoplasm] | several | - | HXT15 or HXT7 or HXT6 or HXT3 or HXT13 or HXT10 or HXT4 or HXT1 or HXT5 or HXT8 or HXT9 or HXT16 or HXT2 or HXT17 or HXT11 | -
r_1139: D-mannose transport | D-mannose [extracellular] + H+ [extracellular] -> D-mannose [cytoplasm] + H+ [cytoplasm] | several | - | HXT15 or HXT7 or HXT1 or HXT6 or HXT3 or HXT13 or HXT10 or HXT5 or HXT8 or HXT9 or HXT16 or HXT17 or HXT11 | -
r_1146: episterol transport | episterol [extracellular] <-> episterol [cytoplasm] | several | - | PDR11 or AUS1 | 12077145
r_1147: ergosterol transport | ergosterol [extracellular] <-> ergosterol [cytoplasm] | several | - | PDR11 or AUS1 | 12077145
r_1149: ethanolamine transport | ethanolamine [extracellular] <-> ethanolamine [cytoplasm] | several | - | HNM1 | 15201274
r_1161: fecosterol transport | fecosterol [extracellular] <-> fecosterol [cytoplasm] | several | - | PDR11 or AUS1 | 12077145
r_1164: folic acid transport | folate [extracellular] <-> folate [cytoplasm] | several | - | - | 15215118
r_1166: glucose transport | D-glucose [extracellular] -> D-glucose [cytoplasm] | several | - | HXT15 or MPH2 or HXT7 or HXT6 or HXT3 or STL1 or HXT13 or HXT10 or HXT4 or HXT1 or HXT5 or HXT8 or HXT9 or HXT16 or MPH3 or GAL2 or HXT2 or HXT17 or HXT11 or CIN10 | 10618490
r_1167: glutathione transport | glutathione [extracellular] -> glutathione [cytoplasm] | several | - | OPT1 | 10788431
r_1173: glycine transport | H+ [extracellular] + L-glycine [extracellular] <-> H+ [cytoplasm] + L-glycine [cytoplasm] | several | - | AGP1 or GAP1 or TAT2 or PUT4 or DIP5 | 9573211
r_1176: guanine transport | guanine [extracellular] + H+ [extracellular] <-> guanine [cytoplasm] + H+ [cytoplasm] | several | - | FCY2 or FCY21 or FCY22 | -
r_1177: inositol transport | H+ [extracellular] + myo-inositol [extracellular] -> H+ [cytoplasm] + myo-inositol [cytoplasm] | several | - | ITR1 or ITR2 | -
r_1178: iron (II) transport | iron(2+) [extracellular] -> iron(2+) [cytoplasm] | several | - | FET4 or FET3 | 9115232
r_1180: isoamyl acetate transport | isoamyl acetate [cytoplasm] -> isoamyl acetate [extracellular] | several | - | - | 10653746
r_1181: isobutyl acetate transport | isobutyl acetate [cytoplasm] -> isobutyl acetate [extracellular] | several | - | - | 10653746
r_1183: L-alanine transport | H+ [extracellular] + L-alanine [extracellular] <-> H+ [cytoplasm] + L-alanine [cytoplasm] | several | - | AGP1 or GAP1 or PUT4 or DIP5 | 7495881, 9489675
r_1184: L-arganine transport | H+ [extracellular] + L-arginine [extracellular] <-> H+ [cytoplasm] + L-arginine [cytoplasm] | several | - | CAN1 or GAP1 or ALP1 | -
r_1186: L-asparagine transport | H+ [extracellular] + L-asparagine [extracellular] <-> H+ [cytoplasm] + L-asparagine [cytoplasm] | several | - | AGP1 or GNP1 or GAP1 or DIP5 | 8660458
r_1190: L-aspartate transport | H+ [extracellular] + L-aspartate [extracellular] <-> H+ [cytoplasm] + L-aspartate [cytoplasm] | several | - | AGP3 or GAP1 or DIP5 | -
r_1191: L-carnitine transport | (R)-carnitine [extracellular] <-> (R)-carnitine [cytoplasm] | several | - | AGP2 | -
r_1192: L-cystine transport | H+ [extracellular] + L-cysteine [extracellular] <-> H+ [cytoplasm] + L-cysteine [cytoplasm] | several | - | BAP2 or TAT1 or AGP1 or BAP3 or GNP1 or GAP1 or TAT2 | 9573211
r_1196: L-glutamate transport | H+ [extracellular] + L-glutamate [extracellular] <-> H+ [cytoplasm] + L-glutamate [cytoplasm] | several | - | AGP1 or AGP3 or GAP1 or DIP5 | -
r_1199: L-glutamine transport | H+ [extracellular] + L-glutamine [extracellular] <-> H+ [cytoplasm] + L-glutamine [cytoplasm] | several | - | AGP1 or GNP1 or GAP1 or DIP5 | -
r_1201: L-histidine transport | H+ [extracellular] + L-histidine [extracellular] <-> H+ [cytoplasm] + L-histidine [cytoplasm] | several | - | TAT1 or HIP1 or GAP1 | -
r_1205: L-isoleucine transport | H+ [extracellular] + L-isoleucine [extracellular] <-> H+ [cytoplasm] + L-isoleucine [cytoplasm] | several | - | BAP2 or TAT1 or AGP1 or BAP3 or GAP1 | -
r_1211: L-leucine transport | H+ [extracellular] + L-leucine [extracellular] <-> H+ [cytoplasm] + L-leucine [cytoplasm] | several | - | BAP2 or TAT1 or AGP1 or BAP3 or GNP1 or GAP1 | -
r_1213: L-lysine transport | H+ [extracellular] + L-lysine [extracellular] <-> H+ [cytoplasm] + L-lysine [cytoplasm] | several | - | GAP1 or LYP1 | -
r_1214: L-methionine transport | H+ [extracellular] + L-methionine [extracellular] <-> H+ [cytoplasm] + L-methionine [cytoplasm] | several | - | BAP2 or AGP1 or BAP3 or GNP1 or MUP1 or MUP3 or GAP1 | -
r_1215: L-phenylalanine transport | H+ [extracellular] + L-phenylalanine [extracellular] <-> H+ [cytoplasm] + L-phenylalanine [cytoplasm] | several | - | BAP2 or AGP1 or BAP3 or GAP1 or TAT2 | -
r_1216: L-proline transport | H+ [extracellular] + L-proline [extracellular] <-> H+ [cytoplasm] + L-proline [cytoplasm] | several | - | GAP1 or PUT4 | -
r_1217: L-serine transport | H+ [extracellular] + L-serine [extracellular] <-> H+ [cytoplasm] + L-serine [cytoplasm] | several | - | AGP1 or GNP1 or AGP3 or GAP1 or DIP5 or TMS1 | -
r_1218: L-threonine transport | H+ [extracellular] + L-threonine [extracellular] <-> H+ [cytoplasm] + L-threonine [cytoplasm] | several | - | AGP1 or GNP1 or GAP1 | 9489675
r_1219: L-tryptophan transport | H+ [extracellular] + L-tryptophan [extracellular] <-> H+ [cytoplasm] + L-tryptophan [cytoplasm] | several | - | BAP2 or TAT1 or BAP3 or GAP1 or TAT2 | 9573211
r_1223: L-tyrosine transport | H+ [extracellular] + L-tyrosine [extracellular] <-> H+ [cytoplasm] + L-tyrosine [cytoplasm] | several | - | BAP2 or TAT1 or AGP1 or BAP3 or GAP1 or TAT2 | -
r_1224: L-valine transport | H+ [extracellular] + L-valine [extracellular] <-> H+ [cytoplasm] + L-valine [cytoplasm] | several | - | BAP2 or TAT1 or AGP1 or BAP3 or GAP1 | -
r_1225: lanosterol transport | lanosterol [extracellular] <-> lanosterol [cytoplasm] | several | - | PDR11 or AUS1 | 12077145
r_1235: nicotinate transport | nicotinate [extracellular] <-> nicotinate [cytoplasm] | several | - | TNA1 | 10869563
r_1238: orntithine transport | H+ [extracellular] + ornithine [extracellular] <-> H+ [cytoplasm] + ornithine [cytoplasm] | several | - | GAP1 | -
r_1243: phenethyl acetate transport | phenethyl acetate [cytoplasm] -> phenethyl acetate [extracellular] | several | - | - | 10653746
r_1244: phosphate transport | H+ [extracellular] + phosphate [extracellular] <-> H+ [cytoplasm] + phosphate [cytoplasm] | several | - | PHO89 or PHO87 or PHO90 or PHO84 or PHO91 | -
r_1249: potassium transport | H+ [extracellular] + potassium [extracellular] <-> H+ [cytoplasm] + potassium [cytoplasm] | several | - | NHX1 or TRK1 | 3043197
r_1253: pyridoxine symport | H+ [extracellular] + pyridoxine [extracellular] <-> H+ [cytoplasm] + pyridoxine [cytoplasm] | several | - | TPN1 | 12649274
r_1255: S-adenosyl-L-methionine transport | H+ [extracellular] + S-adenosyl-L-methionine [extracellular] -> H+ [cytoplasm] + S-adenosyl-L-methionine [cytoplasm] | several | - | SAM3 | -
r_1257: S-methylmethionine permease | H+ [extracellular] + S-methyl-L-methionine [extracellular] -> H+ [cytoplasm] + S-methyl-L-methionine [cytoplasm] | several | - | MMP1 | -
r_1258: sodium proton antiporter | H+ [extracellular] + sodium [cytoplasm] <-> H+ [cytoplasm] + sodium [extracellular] | several | - | NHX1 or NHA1 | -
r_1262: spermine transport | H+ [cytoplasm] + spermine [extracellular] <-> H+ [extracellular] + spermine [cytoplasm] | several | - | TPO2 or TPO1 or TPO4 or TPO3 | 9920864
r_1266: sulfate uniport | sulphate [extracellular] -> sulphate [cytoplasm] | several | - | SUL1 or SUL2 | -
r_1267: sulfite transport | sulphite [cytoplasm] -> sulphite [extracellular] | several | - | SSU1 | 10870099
r_1268: taurine transport | taurine [cytoplasm] <-> taurine [extracellular] | several | - | - | 8293962
r_1270: thiamine transport | H+ [extracellular] + thiamine [extracellular] -> H+ [cytoplasm] + thiamine [cytoplasm] | several | - | THI7 or NRT1 or THI72 | -
r_1272: uracil transport | H+ [extracellular] + uracil [extracellular] -> H+ [cytoplasm] + uracil [cytoplasm] | several | - | FUR4 | -
r_1274: uridine transport | H+ [extracellular] + uridine [extracellular] -> H+ [cytoplasm] + uridine [cytoplasm] | several | - | FUI1 | 10827169
r_1277: water diffusion | H2O [extracellular] <-> H2O [cytoplasm] | several | - | AQY2 or AQY1 | 9765289
r_1573: 2-isopropylmalate transport | 2-isopropylmalate [cytoplasm] <-> 2-isopropylmalate [extracellular] | several | - | - | -
r_1575: 2-methyl-1-butanol transport | 2-methylbutanol [cytoplasm] <-> 2-methylbutanol [extracellular] | several | - | - | -
r_1578: 2-methylbutanal transport | 2-methylbutanal [cytoplasm] <-> 2-methylbutanal [extracellular] | several | - | - | -
r_1582: 2-methylpropanal transport | isobutyraldehyde [cytoplasm] <-> isobutyraldehyde [extracellular] | several | - | - | -
r_1590: 2-phenylethanol transport | 2-phenylethanol [extracellular] <-> 2-phenylethanol [cytoplasm] | several | - | - | -
r_1597: 3-methyl-oxopentanoate trasport | (S)-3-methyl-2-oxopentanoate [extracellular] <-> (S)-3-methyl-2-oxopentanoate [cytoplasm] | several | - | - | -
r_1599: 3-methylbutanal transport | 3-methylbutanal [cytoplasm] <-> 3-methylbutanal [extracellular] | several | - | - | -
r_1605: 4-aminobenzoate transport | 4-aminobenzoate [cytoplasm] <-> 4-aminobenzoate [extracellular] | several | - | - | -
r_1628: 7,8-diaminononanoate transport | 7,8-diaminononanoate [extracellular] <-> 7,8-diaminononanoate [cytoplasm] | several | - | - | -
r_1633: acetaldehyde transport | acetaldehyde [extracellular] <-> acetaldehyde [cytoplasm] | several | - | - | -
r_1686: citrate transport | citrate [extracellular] <-> citrate [cytoplasm] | several | - | - | -
r_1697: CO2 transport | CO2 [cytoplasm] <-> CO2 [extracellular] | several | - | - | -
r_1713: D-glucosamine 6-phosphate uniport | alpha-D-glucosamine 6-phosphate [extracellular] <-> alpha-D-glucosamine 6-phosphate [cytoplasm] | several | - | - | -
r_1728: deoxyadenosine transport | 2'-deoxyadenosine [extracellular] -> 2'-deoxyadenosine [cytoplasm] | several | - | - | -
r_1731: deoxycytidine transport | deoxycytidine [extracellular] -> deoxycytidine [cytoplasm] | several | - | - | -
r_1732: deoxyguanosine transport | 2'-deoxyguanosine [extracellular] -> 2'-deoxyguanosine [cytoplasm] | several | - | - | -
r_1733: deoxyinosine transport | 2'-deoxyinosine [extracellular] -> 2'-deoxyinosine [cytoplasm] | several | - | - | -
r_1735: deoxyuridine transport | 2'-deoxyuridine [extracellular] -> 2'-deoxyuridine [cytoplasm] | several | - | FUI1 | -
r_1750: dTTP uniport | dTTP [extracellular] <-> dTTP [cytoplasm] | several | - | - | -
r_1762: ethanol transport | ethanol [cytoplasm] <-> ethanol [extracellular] | several | - | - | -
r_1777: myristate (n-C14:0) transport | myristate [extracellular] <-> myristate [cytoplasm] | several | - | - | -
r_1795: formate transport | formate [extracellular] <-> formate [cytoplasm] | several | - | AQR1 | -
r_1796: formate transport | fumarate [extracellular] <-> fumarate [cytoplasm] | several | - | - | -
r_1813: glycoaldehyde transport | glycolaldehyde [extracellular] <-> glycolaldehyde [cytoplasm] | several | - | - | -
r_1816: glyoxylate transport | glyoxylate [cytoplasm] <-> glyoxylate [extracellular] | several | - | AQR1 | -
r_1823: guanosine transport | guanosine [extracellular] -> guanosine [cytoplasm] | several | - | - | -
r_1824: H+ diffusion | H+ [extracellular] -> H+ [cytoplasm] | several | - | - | -
r_1835: hexadecanoate (n-C16:0) transport | palmitate [extracellular] <-> palmitate [cytoplasm] | several | - | FAT1 | -
r_1836: hexadecenoate (n-C16:1) transport | palmitoleate [extracellular] <-> palmitoleate [cytoplasm] | several | - | FAT1 | -
r_1842: hypoxanthine transport | hypoxanthine [extracellular] <-> hypoxanthine [cytoplasm] | several | - | - | -
r_1845: indole-3-acetaldehyde transport | indol-3-ylacetaldehyde [cytoplasm] <-> indol-3-ylacetaldehyde [extracellular] | several | - | - | -
r_1848: inosine transport | inosine [extracellular] -> inosine [cytoplasm] | several | - | - | -
r_1863: isoamyl alcohol transport | isoamylol [cytoplasm] <-> isoamylol [extracellular] | several | - | - | -
r_1868: isobutyl alcohol transport | isobutanol [cytoplasm] <-> isobutanol [extracellular] | several | - | - | -
r_1876: L-arabinitol transport | L-arabinitol [extracellular] <-> L-arabinitol [cytoplasm] | several | - | - | -
r_1895: L-homoserine transport | L-homoserine [extracellular] <-> L-homoserine [cytoplasm] | several | - | - | -
r_1901: L-malate transport | (S)-malate [extracellular] <-> (S)-malate [cytoplasm] | several | - | - | -
r_1652: alpha-ketoglutarate/malate transporter | (S)-malate [extracellular] + 2-oxoglutarate [cytoplasm] <-> (S)-malate [cytoplasm] + 2-oxoglutarate [extracellular] | several | - | - | -
r_1588: 2-oxoglutarate transport | 2-oxoglutarate [extracellular] <-> 2-oxoglutarate [cytoplasm] | several | - | - | -
r_1910: L-sorbose transport | L-sorbose [extracellular] <-> L-sorbose [cytoplasm] | several | - | HXT15 or HXT7 or HXT6 or HXT3 or HXT13 or HXT10 or HXT4 or HXT5 or HXT8 or HXT9 or HXT16 or HXT17 or HXT11 | -
r_1972: NMN transport | NMN [extracellular] -> NMN [cytoplasm] | several | - | - | -
r_1979: O2 transport | oxygen [extracellular] <-> oxygen [cytoplasm] | several | - | - | -
r_1981: octadecanoate (n-C18:0) transport | stearate [extracellular] <-> stearate [cytoplasm] | several | - | FAT1 | -
r_1988: oxaloacetate transport | oxaloacetate [cytoplasm] <-> oxaloacetate [extracellular] | several | - | - | -
r_1990: oxidized glutathione uniport | glutathione disulfide [extracellular] -> glutathione disulfide [cytoplasm] | several | - | OPT1 | -
r_1998: PAP uniport | adenosine 3',5'-bismonophosphate [extracellular] <-> adenosine 3',5'-bismonophosphate [cytoplasm] | several | - | - | -
r_2002: phenylacetaldehyde transport | phenylacetaldehyde [cytoplasm] <-> phenylacetaldehyde [extracellular] | several | - | - | -
r_2040: riboflavin transport | riboflavin [extracellular] -> riboflavin [cytoplasm] | several | - | MCH5 | -
r_2057: succinate transport | succinate [extracellular] <-> succinate [cytoplasm] | several | - | - | -
r_2075: thymidine transport | thymidine [extracellular] <-> thymidine [cytoplasm] | several | - | - | -
r_2084: tryptophol transport | tryptophol [cytoplasm] <-> tryptophol [extracellular] | several | - | - | -
r_2101: xanthine transport | 9H-xanthine [extracellular] <-> 9H-xanthine [cytoplasm] | several | - | - | -
r_2103: xanthosine transport | xanthosine [extracellular] -> xanthosine [cytoplasm] | several | - | - | -
r_2105: xylitol transport | xylitol [extracellular] <-> xylitol [cytoplasm] | several | - | HXT15 or FPS1 | -
r_2136: 14-demethyllanosterol transport | 14-demethyllanosterol [extracellular] <-> 14-demethyllanosterol [cytoplasm] | several | - | - | -
r_2139: ergosta-5,7,22,24(28)-tetraen-3beta-ol transport | ergosta-5,7,22,24(28)-tetraen-3beta-ol [extracellular] <-> ergosta-5,7,22,24(28)-tetraen-3beta-ol [cytoplasm] | several | - | - | -
r_2184: octanoate (n-C8:0) transport | octanoate [extracellular] <-> octanoate [cytoplasm] | several | - | - | -
r_2185: decanoate (n-C10:0) transport | decanoate [extracellular] <-> decanoate [cytoplasm] | several | - | - | -
r_2186: laurate (n-C12:0) transport | laurate [extracellular] <-> laurate [cytoplasm] | several | - | FAT1 | -
r_2190: butyrate (n-C4:0) transport | butyrate [extracellular] <-> butyrate [cytoplasm] | several | - | AQR1 | -
r_2191: hexanoate (n-C6:0) transport | hexanoate [extracellular] <-> hexanoate [cytoplasm] | several | - | AQR1 | -
r_2192: octadecenoate (n-C18:1) transport | oleate [extracellular] <-> oleate [cytoplasm] | several | - | FAT1 | -
r_4172: P-type cation-transporting ATPase (EC 3.6.3.3) (Cadmium resistance protein 2) (Cadmium-translocating P-type ATPase) (Cd(2+)-exporting ATPase) | ATP [cytoplasm] + H2O [cytoplasm] + cadmium(2+) [cytoplasm] -> ADP [cytoplasm] + H+ [cytoplasm] + phosphate [cytoplasm] + cadmium(2+) [extracellular] | several | 3.6.3.3 | PCA1 | -
r_4224: Sodium transport ATPase 5 (EC 3.6.3.7) | ATP [cytoplasm] + H2O [cytoplasm] + sodium [cytoplasm] -> ADP [cytoplasm] + H+ [cytoplasm] + phosphate [cytoplasm] + sodium [extracellular] | several | 3.6.3.7 | ENA5 or ENA2 or ENA1 | -
r_4225: Broad-range acid phosphatase DET1 (EC 3.1.3.-) (Decreased ergosterol transport protein 1) | ATP [cytoplasm] + H2O [cytoplasm] + sterols [extracellular] <-> ADP [cytoplasm] + H+ [cytoplasm] + phosphate [cytoplasm] + sterols [cytoplasm] | several | 3.1.3.- | DET1 or YOL075C | -
r_4341: glycerol 2-phosphate(2-) transport | glycerol 2-phosphate(2-) [extracellular] <-> glycerol 2-phosphate(2-) [cytoplasm] | several | - | - | -
r_4343: L-Threonine phosphate transport in via proton symport | H+ [extracellular] + O-phospho-L-threonine [extracellular] <-> H+ [cytoplasm] + O-phospho-L-threonine [cytoplasm] | several | - | - | -
r_4346: Guanosine transport via proton symport | H+ [extracellular] + guanosine 2'-monophosphate [extracellular] <-> H+ [cytoplasm] + guanosine 2'-monophosphate [cytoplasm] | several | - | - | -
r_4348: Guanosine transport via proton symport(for 3'-GMP) | H+ [extracellular] + 3'-GMP [extracellular] <-> H+ [cytoplasm] + 3'-GMP [cytoplasm] | several | - | - | -
r_4349: 2-Phosphoglycolate transport in/out via proton symport | H+ [extracellular] + 2-phosphoglycolate [extracellular] <-> H+ [cytoplasm] + 2-phosphoglycolate [cytoplasm] | several | - | - | -
r_4352: cysteamine S-phosphate transport via proton symport | cysteamine S-phosphate [extracellular] <-> cysteamine S-phosphate [cytoplasm] | several | - | - | -
r_4356: 2-aminobutyrate transport | H+ [extracellular] + 2-aminobutanoate [extracellular] <-> H+ [cytoplasm] + 2-aminobutanoate [cytoplasm] | several | - | - | -
r_4358: Uridine 2'-phosphate transport in via proton symport | H+ [extracellular] + uridine 2'-phosphate [extracellular] <-> H+ [cytoplasm] + uridine 2'-phosphate [cytoplasm] | several | - | - | -
r_4360: 3'-UMP transport in via proton symport | H+ [extracellular] + 3'-UMP [extracellular] <-> H+ [cytoplasm] + 3'-UMP [cytoplasm] | several | - | - | -
r_4361: Gly-Met transport via proton symport | H+ [extracellular] + Gly-Met [extracellular] <-> H+ [cytoplasm] + Gly-Met [cytoplasm] | several | - | DAL5 or PTR2 | -
r_4364: N-phosphocreatine transport | H+ [extracellular] + N-phosphocreatine [extracellular] <-> H+ [cytoplasm] + N-phosphocreatine [cytoplasm] | several | - | - | -
r_4365: creatinine transport | H+ [extracellular] + creatinine [extracellular] <-> H+ [cytoplasm] + creatinine [cytoplasm] | several | - | - | -
r_4367: L-arginine phosphate transport in/out via proton symport | H+ [extracellular] + N(omega)-phospho-L-arginine [extracellular] <-> H+ [cytoplasm] + N(omega)-phospho-L-arginine [cytoplasm] | several | - | - | -
r_4369: Tripolyphosphate transport in via proton symport | H+ [extracellular] + triphosphate [extracellular] <-> H+ [cytoplasm] + triphosphate [cytoplasm] | several | - | - | -
r_4371: Cytidine- 2'- Monophosphate transport in via proton symport | H+ [extracellular] + cytidine 2'-phosphate [extracellular] <-> H+ [cytoplasm] + cytidine 2'-phosphate [cytoplasm] | several | - | - | -
r_4373: 2',3'-Cyclic UMP transport in via proton symport | H+ [extracellular] + 2',3'-cyclic UMP [extracellular] <-> H+ [cytoplasm] + 2',3'-cyclic UMP [cytoplasm] | several | - | - | -
r_4375: 3-Sulfino-L-alanine transport via proton antiport | H+ [extracellular] + 3-sulfino-L-alanine [extracellular] <-> H+ [cytoplasm] + 3-sulfino-L-alanine [cytoplasm] | several | - | - | -
r_4377: 3AMP transport via diffusion (extracellular to periplasm) | 3'-AMP [extracellular] <-> 3'-AMP [cytoplasm] | several | - | - | -
r_4379: Palatinose transport in via proton symport | H+ [extracellular] + 6-O-alpha-D-glucopyranosyl-D-fructofuranose [extracellular] <-> H+ [cytoplasm] + 6-O-alpha-D-glucopyranosyl-D-fructofuranose [cytoplasm] | several | - | - | -
r_4381: Acetylcysteine transport via proton symport | H+ [extracellular] + N-acetyl-L-cysteine [extracellular] <-> H+ [cytoplasm] + N-acetyl-L-cysteine [cytoplasm] | several | - | - | -
r_4383: etrathionate transport via diffusion | tetrathionate [extracellular] <-> tetrathionate [cytoplasm] | several | - | - | -
r_4385: 5-Dehydro-D-gluconate transport via proton symport | H+ [extracellular] + 5-dehydro-D-gluconate [extracellular] <-> H+ [cytoplasm] + 5-dehydro-D-gluconate [cytoplasm] | several | - | - | -
r_4387: ala-L-asp-L transport via proton symport | H+ [extracellular] + Ala-Asp [extracellular] <-> H+ [cytoplasm] + Ala-Asp [cytoplasm] | several | - | DAL5 or PTR2 | -
r_4389: 2',3'-Cyclic CMP transport in via proton symport | H+ [extracellular] + 2',3'-cyclic CMP [extracellular] <-> H+ [cytoplasm] + 2',3'-cyclic CMP [cytoplasm] | several | - | - | -
r_4391: Methanol diffusion | methanol [cytoplasm] -> methanol [extracellular] | several | - | - | -
r_4392: alpha-Methyl-D-glucoside transport via proton symport | H+ [extracellular] + methyl alpha-D-glucopyranoside [extracellular] <-> H+ [cytoplasm] + methyl alpha-D-glucopyranoside [cytoplasm] | several | - | - | -
r_4395: D-tagatose uptake via diffusion | D-tagatose [extracellular] <-> D-tagatose [cytoplasm] | several | - | HXT15 or HXT7 or HXT6 or HXT3 or HXT13 or HXT10 or HXT4 or HXT1 or HXT5 or HXT8 or HXT9 or HXT16 or HXT2 or HXT17 or HXT11 | -
r_4398: Ala-Gln transport via proton symport | H+ [extracellular] + Ala-Gln [extracellular] <-> H+ [cytoplasm] + Ala-Gln [cytoplasm] | several | - | DAL5 or PTR2 | -
r_4402: Ala-Thr transport via proton symport (extracellular to cytosol) | H+ [extracellular] + Ala-Thr [extracellular] <-> H+ [cytoplasm] + Ala-Thr [cytoplasm] | several | - | DAL5 or PTR2 | -
r_4404: Gly-Asn transport via proton symport (extracellular to cytosol) | H+ [extracellular] + Gly-Asn [extracellular] <-> H+ [cytoplasm] + Gly-Asn [cytoplasm] | several | - | DAL5 or PTR2 | -
r_4405: glycerol 1-phosphate transport | glycerol 1-phosphate [extracellular] <-> glycerol 1-phosphate [cytoplasm] | several | - | - | -
r_4406: D-O-Phosphoserine transport in/out via proton symport | H+ [extracellular] + O-phosphonatooxy-D-serine(2-) [extracellular] <-> H+ [cytoplasm] + O-phosphonatooxy-D-serine(2-) [cytoplasm] | several | - | - | -
r_4408: L-alanyl-L-glutamate transport in via proton symport | H+ [extracellular] + Ala-Glu [extracellular] <-> H+ [cytoplasm] + Ala-Glu [cytoplasm] | several | - | DAL5 or PTR2 | -
r_4419: L-Cysteate transport via proton symport | H+ [extracellular] + L-cysteate [extracellular] <-> H+ [cytoplasm] + L-cysteate [cytoplasm] | several | - | - | -
r_4421: 2-Hydroxyethanesulfonate transport via proton symport | H+ [extracellular] + 2-hydroxyethane-1-sulfonate [extracellular] <-> H+ [cytoplasm] + 2-hydroxyethane-1-sulfonate [cytoplasm] | several | - | - | -
r_4422: 3-Oxalomalate transport via proton symport | H+ [extracellular] + 3-oxalomalate(3-) [extracellular] <-> H+ [cytoplasm] + 3-oxalomalate(3-) [cytoplasm] | several | - | - | -
r_4424: Gly-Gln transport via proton symport | H+ [extracellular] + Gly-Gln [extracellular] <-> H+ [cytoplasm] + Gly-Gln [cytoplasm] | several | - | DAL5 or PTR2 | -
r_4427: N-Acetylmethionine transport via proton symport | H+ [extracellular] + N(alpha)-acetyl-L-methionine [extracellular] <-> H+ [cytoplasm] + N(alpha)-acetyl-L-methionine [cytoplasm] | several | - | - | -
r_4428: Phosphotyrosine transport via proton symport | H+ [extracellular] + O(4)-phospho-L-tyrosine [extracellular] <-> H+ [cytoplasm] + O(4)-phospho-L-tyrosine [cytoplasm] | several | - | - | -
r_4429: Ala-His transport via proton symport | H+ [extracellular] + Ala-His [extracellular] <-> H+ [cytoplasm] + Ala-His [cytoplasm] | several | - | DAL5 or PTR2 | -
r_4433: thymidine 3-monophosphate transport | thymidine 3'-monophosphate [extracellular] <-> thymidine 3'-monophosphate [cytoplasm] | several | - | - | -
r_4434: thymidine 5-monophosphate transport | thymidine 5'-monophosphate [extracellular] <-> thymidine 5'-monophosphate [cytoplasm] | several | - | - | -
r_4437: Gly-Glu transport via proton symport (extracellular to cytosol) | H+ [extracellular] + Gly-Glu [extracellular] <-> H+ [cytoplasm] + Gly-Glu [cytoplasm] | several | - | DAL5 or PTR2 | -
r_4443: 23cGMP transport via diffusion (extracellular to periplasm) | 2',3'-cyclic GMP [extracellular] <-> 2',3'-cyclic GMP [cytoplasm] | several | - | - | -
r_4444: D-Glycerate 2-phosphate transport in/out via proton symport | H+ [extracellular] + 2-phospho-D-glyceric acid [extracellular] <-> 2-phospho-D-glyceric acid [cytoplasm] + H+ [cytoplasm] | several | - | - | -
r_4445: 3-Phospho-D-glycerate transport in/out via proton symport | H+ [extracellular] + 3-phosphonato-D-glycerate(3-) [extracellular] <-> 3-phosphonato-D-glycerate(3-) [cytoplasm] + H+ [cytoplasm] | several | - | - | -
r_4446: D-glucose 1-phosphate transport via diffusion | D-glucose 1-phosphate [extracellular] <-> D-glucose 1-phosphate [cytoplasm] | several | - | - | -
r_4447: carbamoyl phosphate nuclear transport via diffusion | carbamoyl phosphate [extracellular] <-> carbamoyl phosphate [cytoplasm] | several | - | - | -
r_4448: Met-Ala transport via proton symport (extracellular to cytosol) | H+ [extracellular] + Met-Ala [extracellular] <-> H+ [cytoplasm] + Met-Ala [cytoplasm] | several | - | DAL5 or PTR2 | -
r_4450: O-Phospho-L-serine transport in via proton symport | H+ [extracellular] + 3-phospho-serine [extracellular] <-> 3-phospho-serine [cytoplasm] + H+ [cytoplasm] | several | - | - | -
r_4451: GMP transport via proton symport | H+ [extracellular] + GMP [extracellular] <-> GMP [cytoplasm] + H+ [cytoplasm] | several | - | - | -
r_4452: myo-inositol phosphate transport via diffusion (extracellular to periplasm) | myo-inositol hexakisphosphate [extracellular] <-> myo-inositol hexakisphosphate [cytoplasm] | several | - | - | -
r_4453: D-glucose 6-phosphate transport | D-glucose 6-phosphate [extracellular] <-> D-glucose 6-phosphate [cytoplasm] | several | - | - | -
r_4454: UMP transport | UMP [extracellular] <-> UMP [cytoplasm] | several | - | - | -
r_4455: Phosphoenolpyruvate transport in via proton symport | H+ [extracellular] + phosphoenolpyruvate [extracellular] <-> H+ [cytoplasm] + phosphoenolpyruvate [cytoplasm] | several | - | - | -
r_4456: Mannose 6-phosphate transport via diffusion (extracellular to periplasm) | D-mannose 6-phosphate [extracellular] <-> D-mannose 6-phosphate [cytoplasm] | several | - | - | -
r_4457: O-Phosphoryl-Ethanolamine transport in via proton symport | H+ [extracellular] + O-phosphoethanolamine [extracellular] <-> H+ [cytoplasm] + O-phosphoethanolamine [cytoplasm] | several | - | DNF2 | -
r_4458: 6-Phospho-D-gluconate transport in/out via proton symport | H+ [extracellular] + 6-phospho-D-gluconate [extracellular] <-> 6-phospho-D-gluconate [cytoplasm] + H+ [cytoplasm] | several | - | - | -
r_4459: MAN1P transport in/out via proton symport | H+ [extracellular] + D-mannose 1-phosphate [extracellular] <-> D-mannose 1-phosphate [cytoplasm] + H+ [cytoplasm] | several | - | - | -
r_4460: Pyrophosphate transport in via proton symport | 2 H+ [extracellular] + diphosphate [extracellular] <-> diphosphate [cytoplasm] + 2 H+ [cytoplasm] | several | - | - | -
r_4461: Choline phosphate intracellular transport | choline phosphate [extracellular] <-> choline phosphate [cytoplasm] | several | - | - | -
r_4462: thiosulfate transport | thiosulfate [extracellular] <-> thiosulfate [cytoplasm] | several | - | - | -
r_4463: AMP transport in/out via proton symport | H+ [extracellular] + AMP [extracellular] <-> AMP [cytoplasm] + H+ [cytoplasm] | several | - | - | -
r_4464: 23cAMP transport via diffusion (extracellular to periplasm) | 2',3'-cyclic AMP [extracellular] <-> 2',3'-cyclic AMP [cytoplasm] | several | - | - | -
r_4465: Adenosine- 2'-Monophosphate transport in via proton symport | H+ [extracellular] + adenosine 2'-phosphate [extracellular] <-> adenosine 2'-phosphate [cytoplasm] + H+ [cytoplasm] | several | - | - | -
r_4466: CMP transport in/out via proton symport | H+ [extracellular] + CMP [extracellular] <-> CMP [cytoplasm] + H+ [cytoplasm] | several | - | - | -
r_4467: D-glucosamine transport via diffusion (extracellular to periplasm) | D-Glucosamine [extracellular] <-> D-Glucosamine [cytoplasm] | several | - | - | -
r_4469: L-Citrulline transport in via proton symport | H+ [extracellular] + L-citrulline [extracellular] <-> H+ [cytoplasm] + L-citrulline [cytoplasm] | several | - | GAP1 | -
r_4470: Dihydroxyacetone transport via facilitated diffusion | glycerone [extracellular] <-> glycerone [cytoplasm] | several | - | - | -
r_4471: Ala-Leu transport via proton symport (extracellular to cytosol) | H+ [extracellular] + Ala-Leu [extracellular] <-> H+ [cytoplasm] + Ala-Leu [cytoplasm] | several | - | DAL5 or PTR2 | -
r_4473: L-alanylglycine transport via proton antiport | H+ [extracellular] + Ala-Gly [extracellular] <-> H+ [cytoplasm] + Ala-Gly [cytoplasm] | several | - | DAL5 or PTR2 | -
r_4475: N-acetyl-L-glutamate transport | N-acetyl-L-glutamate [extracellular] <-> N-acetyl-L-glutamate [cytoplasm] | several | - | - | -
r_4477: Lipoamide transport via proton symport | H+ [extracellular] + lipoamide [extracellular] <-> H+ [cytoplasm] + lipoamide [cytoplasm] | several | - | - | -
r_4478: L-methionine S-oxide transport via diffusion (extracellular) | L-Methionine S-oxide [extracellular] <-> L-Methionine S-oxide [cytoplasm] | several | - | - | -
r_4480: Cysteamine transport via proton antiport | H+ [extracellular] + cysteamine [extracellular] <-> H+ [cytoplasm] + cysteamine [cytoplasm] | several | - | - | -
r_4493: Acetoacetate transport via diffusion | acetoacetate [extracellular] <-> acetoacetate [cytoplasm] | several | - | AQR1 | -
r_4587: Ca(2+) transport | H+ [extracellular] + Ca(2+) [extracellular] <-> H+ [cytoplasm] + Ca(2+) [cytoplasm] | several | - | SMF1 | -
r_4588: chloride transport | chloride [extracellular] <-> chloride [cytoplasm] | several | - | BOR1 | -
r_4589: Cu2(+) transport | H+ [extracellular] + Cu2(+) [extracellular] <-> H+ [cytoplasm] + Cu2(+) [cytoplasm] | several | - | SMF1 | -
r_4590: Mn(2+) transport | H+ [extracellular] + Mn(2+) [extracellular] <-> H+ [cytoplasm] + Mn(2+) [cytoplasm] | several | - | ALR1 | -
r_4591: Zn(2+) transport | H+ [extracellular] + Zn(2+) [extracellular] <-> H+ [cytoplasm] + Zn(2+) [cytoplasm] | several | - | ZRT1 or ZRT2 | -
r_4592: Mg(2+) transport | H+ [extracellular] + Mg(2+) [extracellular] <-> H+ [cytoplasm] + Mg(2+) [cytoplasm] | several | - | HIP1 or ALR1 | -
r_4639: ethyl hexanoate transport | ethyl hexanoate [cytoplasm] <-> ethyl hexanoate [extracellular] | several | - | - | -
r_4640: ethyl octanoate transport | ethyl octanoate [cytoplasm] <-> ethyl octanoate [extracellular] | several | - | - | -
r_4641: ethyl butanoate transport | ethyl butanoate [cytoplasm] <-> ethyl butanoate [extracellular] | several | - | - | -
r_4642: hexyl acetate transport | hexyl acetate [cytoplasm] -> hexyl acetate [extracellular] | several | - | - | -
r_4643: ethyl decanoate transport | ethyl decanoate [cytoplasm] -> ethyl decanoate [extracellular] | several | - | - | -
r_4656: propanal transport, cytosol | propanal [cytoplasm] <-> propanal [extracellular] | several | - | - | -
r_4657: 1-propyl alcohol transport, cytosol | propanol [cytoplasm] <-> propanol [extracellular] | several | - | - | -
r_4665: methional transport, cytosol | methional [cytoplasm] <-> methional [extracellular] | several | - | - | -
r_4666: methionol transport, cytosol | methionol [cytoplasm] <-> methionol [extracellular] | several | - | - | -
r_4674: (4-hydroxyphenyl)acetaldehyde transport, cytosol | (4-hydroxyphenyl)acetaldehyde [cytoplasm] <-> (4-hydroxyphenyl)acetaldehyde [extracellular] | several | - | - | -
r_4675: tyrosol transport, cytosol | tyrosol [cytoplasm] <-> tyrosol [extracellular] | several | - | - | -
r_4688: tyrosyl acetate transport | tyrosyl acetate [cytoplasm] -> tyrosyl acetate [extracellular] | several | - | - | -
r_4691: methionyl acetate transport | methionyl acetate [cytoplasm] -> methionyl acetate [extracellular] | several | - | - | -
r_4694: propyl acetate transport | propyl acetate [cytoplasm] -> propyl acetate [extracellular] | several | - | - | -
r_4698: ethyl propionate transport | ethyl propionate [cytoplasm] -> ethyl propionate [extracellular] | several | - | AQR1 or JEN1 | -
r_4726: ethyl-(2S)-lactate transport | ethyl (2S)-lactate [cytoplasm] <-> ethyl (2S)-lactate [extracellular] | several | - | - | -
r_4728: ethyl-(2R)-lactate transport | ethyl (2R)-lactate [cytoplasm] <-> ethyl (2R)-lactate [extracellular] | several | - | - | -
r_4730: diethyl-succinate transport | diethyl succinate [cytoplasm] <-> diethyl succinate [extracellular] | several | - | - | -
r_4732: monoethyl-succinate transport | monoethyl succinate [cytoplasm] <-> monoethyl succinate [extracellular] | several | - | - | -
r_4734: ethyl-benzoate transport | ethyl benzoate [cytoplasm] <-> ethyl benzoate [extracellular] | several | - | - | -
r_4736: ethyl-pyruvate transport | ethyl pyruvate [cytoplasm] <-> ethyl pyruvate [extracellular] | several | - | - | -
r_4738: benzyl-acetate transport | benzyl acetate [cytoplasm] <-> benzyl acetate [extracellular] | several | - | - | -
r_4740: ethyl-isobutyrate transport | ethyl isobutyrate [cytoplasm] <-> ethyl isobutyrate [extracellular] | several | - | - | -
r_4742: ethyl-2-methylbutyrate transport | ethyl 2-methylbutyrate [cytoplasm] <-> ethyl 2-methylbutyrate [extracellular] | several | - | - | -
r_1125: choline transport | choline [extracellular] + H+ [extracellular] -> choline [cytoplasm] + H+ [cytoplasm] | several | - | HNM1 | -
r_4332: Protein PNS1 (pH nine-sensitive protein 1) | choline [cytoplasm] <-> choline [extracellular] | several | - | PNS1 | -
r_1171: glycerol transport | glycerol [extracellular] + H+ [extracellular] -> glycerol [cytoplasm] + H+ [cytoplasm] | several | - | STL1 or GUP1 or GUP2 | 15703210, 21623372
r_1172: glycerol transport via channel | glycerol [cytoplasm] -> glycerol [extracellular] | several | - | AQY3 or FPS1 | -
r_1250: putrescine excretion | putrescine [cytoplasm] -> putrescine [extracellular] | several | - | TPO5 | 15668236 Closed in the default model.
r_1251: putrescine transport | H+ [cytoplasm] + putrescine [extracellular] <-> H+ [extracellular] + putrescine [cytoplasm] | several | - | TPO1 or TPO4 | 9920864
r_1259: spermidine excretion | spermidine [cytoplasm] -> spermidine [extracellular] | several | - | TPO5 | 15668236 Closed in the default model.
r_1260: spermidine transport | H+ [cytoplasm] + spermidine [extracellular] <-> H+ [extracellular] + spermidine [cytoplasm] | several | - | AGP2 or DUR3 or GAP1 or TPO1 or TPO4 or SAM3 | 17218313, 9920864